149 (SBRG/bigg_models): Reactions with no subsystem
Organism: an organism or community that the file does not name
14 reactions and 12 genes.

1. Ec_biomass_iJO1366_WT_53p95M
   0.012366 phosphatidylethanolamine (dihexadecanoyl, n-C16:0) [cytosol] + 0.012379 Ammonium [cytosol] + 0.000112 Nicotinamide adenine dinucleotide phosphate [cytosol] + 0.006388 Fe2+ [cytosol] + 0.000223 5,10-Methylenetetrahydrofolate [cytosol] + 7e-06 molybdopterin cytosine dinucleotide [cytosol] + 3e-06 lipoate (protein bound) [cytosol] + 0.000223 Heme O [cytosol] + 0.001345 two linked disacharide tripeptide murein units (uncrosslinked, middle of chain) [periplasm] + 0.004892 Phosphatidylglycerol (dihexadecanoyl, n-C16:0) [periplasm] + 0.008151 core oligosaccharide lipid A [extracellular] + 2e-06 Biotin [cytosol] + 0.005707 Phosphatidylglycerol (dihexadecanoyl, n-C16:0) [cytosol] + 0.031798 phosphatidylethanolamine (dihexadecanoyl, n-C16:0) [periplasm] + 0.001961 Phosphatidylglycerol (dioctadec-11-enoyl, n-C18:1) [periplasm] + 0.000223 Siroheme [cytosol] + 0.18569 potassium [cytosol] + 0.282306 L-Isoleucine [cytosol] + 48.7529 H2O [cytosol] + 0.234232 L-Aspartate [cytosol] + 0.000223 Flavin adenine dinucleotide oxidized [cytosol] + 7e-06 molybdopterin guanine dinucleotide [cytosol] + 0.000223 S-Adenosyl-L-methionine [cytosol] + 0.28742 L-Arginine [cytosol] + 0.006744 Spermidine [cytosol] + 0.004126 Sulfate [cytosol] + 9.8e-05 Succinyl-CoA [cytosol] + 0.333448 L-Lysine [cytosol] + 0.004952 Calcium [cytosol] + 0.025612 dGTP [cytosol] + 0.000223 chorismate [cytosol] + 0.007428 Fe3+ [cytosol] + 0.133993 L-Tyrosine [cytosol] + 54.12 ATP [cytosol] + 0.004957 phosphatidylethanolamine (dioctadec-11-enoyl, n-C18:1) [cytosol] + 0.209121 GTP [cytosol] + 0.129799 CTP [cytosol] + 0.255712 L-Glutamine [cytosol] + 0.149336 L-Methionine [cytosol] + 0.001787 Nicotinamide adenine dinucleotide [cytosol] + 0.209684 L-Serine [cytosol] + 0.000223 Reduced glutathione [cytosol] + 3.1e-05 Malonyl-CoA [cytosol] + 0.092056 L-Histidine [cytosol] + 0.055234 L-Tryptophan [cytosol] + 0.000674 Cu2+ [cytosol] + 0.024805 dATP [cytosol] + 0.005381 two linked disacharide tetrapeptide murein units (uncrosslinked, middle of chain) [periplasm] + 0.012747 phosphatidylethanolamine (dioctadec-11-enoyl, n-C18:1) [periplasm] + 0.000673 three disacharide linked murein units (tetrapeptide crosslinked tetrapeptide (A2pm->D-ala) & tetrapeptide corsslinked tetrapeptide (A2pm->D-ala)) (middle of chain) [periplasm] + 0.411184 L-Valine [cytosol] + 0.002288 Phosphatidylglycerol (dioctadec-11-enoyl, n-C18:1) [cytosol] + 0.000223 Riboflavin [cytosol] + 0.000223 Pyridoxal 5'-phosphate [cytosol] + 0.255712 L-Glutamate [cytosol] + 0.000223 5,6,7,8-Tetrahydrofolate [cytosol] + 0.000223 2-Demethylmenaquinol 8 [cytosol] + 0.004952 Chloride [cytosol] + 0.000223 Protoheme [cytosol] + 0.214798 L-Proline [cytosol] + 0.000324 Zinc [cytosol] + 0.024732 phosphatidylethanolamine (dihexadec-9enoyl, n-C16:1) [periplasm] + 0.000223 Menaquinol 8 [cytosol] + 4.5e-05 Nicotinamide adenine dinucleotide - reduced [cytosol] + 0.024805 dTTP [cytosol] + 0.00229 cardiolipin (tetrahexadec-9-enoyl, n-C16:1) [periplasm] + 7e-06 Molybdate [cytosol] + 0.000605 two disacharide linked murein units, tripeptide crosslinked tetrapeptide (A2pm->D-ala) (middle of chain) [periplasm] + 0.000279 Acetyl-CoA [cytosol] + 0.000223 Thiamine diphosphate [cytosol] + 0.03327 Putrescine [cytosol] + 0.008253 magnesium [cytosol] + 0.246506 L-Threonine [cytosol] + 0.000223 5-Methyltetrahydrofolate [cytosol] + 0.000223 Enterochelin [cytosol] + 0.088988 L-Cysteine [cytosol] + 0.234232 L-Asparagine [cytosol] + 0.000658 Mn2+ [cytosol] + 0.000223 Ubiquinol-8 [cytosol] + 0.140101 UTP [cytosol] + 0.000335 Nicotinamide adenine dinucleotide phosphate - reduced [cytosol] + 0.000307 nickel [cytosol] + 0.003805 Phosphatidylglycerol (dihexadec-9-enoyl, n-C16:1) [periplasm] + 0.00118 cardiolipin (tetraoctadec-11-enoyl, n-C18:1) [periplasm] + 0.180021 L-Phenylalanine [cytosol] + 0.437778 L-Leucine [cytosol] + 0.025612 dCTP [cytosol] + 0.000248 [4Fe-4S] iron-sulfur cluster [cytosol] + 2.5e-05 [2Fe-2S] iron-sulfur cluster [cytosol] + 0.009618 phosphatidylethanolamine (dihexadec-9enoyl, n-C16:1) [cytosol] + 0.154187 Glycogen [cytosol] + 0.000223 Adenosylcobalamin [cytosol] + 0.595297 Glycine [cytosol] + 0.000116 bis-molybdopterin guanine dinucleotide [cytosol] + 0.499149 L-Alanine [cytosol] + 0.000223 10-Formyltetrahydrofolate [cytosol] + 0.005448 two disacharide linked murein units, tetrapeptide corsslinked tetrapeptide (A2pm->D-ala) (middle of chain) [periplasm] + 0.002944 cardiolipin (tetrahexadecanoyl, n-C16:0) [periplasm] + 0.004439 Phosphatidylglycerol (dihexadec-9-enoyl, n-C16:1) [cytosol] + 2.4e-05 Co2+ [cytosol] + 5.5e-05 Undecaprenyl diphosphate [cytosol] + 0.000168 Coenzyme A [cytosol] → 53.95 H+ [cytosol] + 53.9459 Phosphate [cytosol] + 53.95 ADP [cytosol] + 0.749831 Diphosphate [cytosol]

2. Ec_biomass_iJO1366_core_53p95M
   0.017868 phosphatidylethanolamine (dihexadecanoyl, n-C16:0) [cytosol] + 0.013013 Ammonium [cytosol] + 0.000447 Nicotinamide adenine dinucleotide phosphate [cytosol] + 0.006715 Fe2+ [cytosol] + 0.000223 5,10-Methylenetetrahydrofolate [cytosol] + 0.000223 2-Octaprenyl-6-hydroxyphenol [cytosol] + 0.09158 L-Cysteine [cytosol] + 0.253687 L-Threonine [cytosol] + 2e-06 Biotin [cytosol] + 0.054154 phosphatidylethanolamine (dihexadec-9enoyl, n-C16:1) [cytosol] + 0.045946 phosphatidylethanolamine (dihexadecanoyl, n-C16:0) [periplasm] + 0.000223 Thiamine diphosphate [cytosol] + 0.027017 dGTP [cytosol] + 0.000223 Siroheme [cytosol] + 0.195193 potassium [cytosol] + 0.290529 L-Isoleucine [cytosol] + 48.6015 H2O [cytosol] + 0.019456 KDO(2)-lipid IV(A) [extracellular] + 0.000223 Flavin adenine dinucleotide oxidized [cytosol] + 0.295792 L-Arginine [cytosol] + 0.343161 L-Lysine [cytosol] + 0.137896 L-Tyrosine [cytosol] + 0.215096 GTP [cytosol] + 0.000122 bis-molybdopterin guanine dinucleotide [cytosol] + 0.215792 L-Serine [cytosol] + 54.1248 ATP [cytosol] + 0.056843 L-Tryptophan [cytosol] + 0.000709 Cu2+ [cytosol] + 0.026166 dATP [cytosol] + 0.000223 S-Adenosyl-L-methionine [cytosol] + 0.423162 L-Valine [cytosol] + 0.007808 Fe3+ [cytosol] + 0.000223 Riboflavin [cytosol] + 0.005205 Chloride [cytosol] + 0.26316 L-Glutamate [cytosol] + 0.000223 5,6,7,8-Tetrahydrofolate [cytosol] + 0.000223 Pyridoxal 5'-phosphate [cytosol] + 0.000223 Protoheme [cytosol] + 0.02106 phosphatidylethanolamine (dihexadec-9enoyl, n-C16:1) [periplasm] + 0.144104 UTP [cytosol] + 0.026166 dTTP [cytosol] + 2.6e-05 [2Fe-2S] iron-sulfur cluster [cytosol] + 7e-06 Molybdate [cytosol] + 0.005205 Calcium [cytosol] + 0.000341 Zinc [cytosol] + 0.008675 magnesium [cytosol] + 0.133508 CTP [cytosol] + 0.000323 nickel [cytosol] + 0.000691 Mn2+ [cytosol] + 0.094738 L-Histidine [cytosol] + 0.221055 L-Proline [cytosol] + 0.153686 L-Methionine [cytosol] + 2.5e-05 Co2+ [cytosol] + 5.5e-05 Undecaprenyl diphosphate [cytosol] + 0.00026 [4Fe-4S] iron-sulfur cluster [cytosol] + 0.013894 two disacharide linked murein units, pentapeptide crosslinked tetrapeptide (A2pm->D-ala) (middle of chain) [periplasm] + 0.001831 Nicotinamide adenine dinucleotide [cytosol] + 0.241055 L-Aspartate [cytosol] + 0.185265 L-Phenylalanine [cytosol] + 0.612638 Glycine [cytosol] + 0.26316 L-Glutamine [cytosol] + 0.513689 L-Alanine [cytosol] + 0.000223 10-Formyltetrahydrofolate [cytosol] + 0.004338 Sulfate [cytosol] + 0.241055 L-Asparagine [cytosol] + 0.450531 L-Leucine [cytosol] + 0.027017 dCTP [cytosol] + 0.000576 Coenzyme A [cytosol] → 53.95 H+ [cytosol] + 0.773903 Diphosphate [cytosol] + 53.95 ADP [cytosol] + 53.9457 Phosphate [cytosol]

3. UDP-N-acetylglucosamine 4-epimerase (UAG4Ei), EC 5.1.3.2, 5.1.3.7
   UDP-N-acetyl-D-glucosamine → UDP-N-acetyl-D-galactosamine  (cytosol)
   Genes: gne

4. 6 deoxy 5 ketofructose 1 phosphate synthase 2 (from fdp) (DKFPS2), EC 2.2.1.11
   D-Fructose 1,6-bisphosphate + Methylglyoxal → Glyceraldehyde 3-phosphate + 6-deoxy-5-ketofructose 1-phosphate  (cytosol)
   Genes: fbp2

5. Nucleoside-triphosphatase (UTP) (NTP7), EC 3.1.3.2, 3.6.1.15, 3.6.1.39
   H2O + UTP → UDP + Phosphate + H+  (cytosol)
   Genes: ntpd2 or ntpd

6. 2,3-dehydroadipyl-CoA hydratase (DHACOAH), EC 4.2.1.17
   H2O + 2,3-dehydroadipyl-CoA → (3S)-3-Hydroxyadipyl-CoA  (cytosol)
   Genes: fadB or fadJ

7. FFSDr
   H2O + Sucrose 6-phosphate → D-Fructose + D-Glucose 6-phosphate  (cytosol)
   Genes: ECSP_3312

8. Glucosyltransferase III (LPS core synthesis) (GLCTR3)
   UDPglucose + glucosyl-galactosyl-glucosyl-inner core oligosaccharide lipid A → UDP + glucosyl-glucosyl-galactosyl-glucosyl-inner core oligosaccharide lipid A + H+  (cytosol)
   Genes: ECSP_4621

9. URFGTT, EC 2.1.1.163, 2.1.1.201
   2-Octaprenyl-6-methoxy-1,4-benzoquinone + S-Adenosyl-L-methionine → H+ + S-Adenosyl-L-homocysteine + 2-Octaprenyl-3-methyl-6-methoxy-1,4-benzoquinone  (cytosol)
   Genes: ECSP_4888

10. L-sorbosone dehydrogenase (SBDH)
   D-Sorbitol 6-phosphate + Nicotinamide adenine dinucleotide phosphate → H+ + Sorbose 1-phosphate + Nicotinamide adenine dinucleotide phosphate - reduced  (cytosol)
   Genes: ECSP_5091

11. Raffinose hydrolyzing enzyme (RAFH), EC 3.2.1.26
   Raffinose + H2O → D-Fructose + Melibiose  (cytosol)
   Genes: ECSP_3312

12. UDP N acetylglucosamine 4 epimerase (UAG4E), EC 5.1.3.2, 5.1.3.7
   UDP-N-acetyl-D-glucosamine → UDP-N-acetyl-D-galactosamine  (cytosol)
   Genes: ECSP_2797

13. (S)-Malate:(acceptor) oxidoreductase (DMALRED), EC 1.1.5.4
   Flavin adenine dinucleotide oxidized + L-Malate → Flavin adenine dinucleotide reduced + Oxaloacetate  (cytosol)
   Genes: ECSP_3089

14. S-adenosylmethione:2-demethylmenaquinone methyltransferase (AMMQT8_2)
   2-Demethylmenaquinone 8 + S-Adenosyl-L-methionine → H+ + S-Adenosyl-L-homocysteine + Menaquinone 8  (cytosol)
   Genes: ECSP_4888

Genes: gne, fbp2, ntpd2, ntpd, fadB, fadJ, ECSP_3312, ECSP_4621, ECSP_4888, ECSP_5091, ECSP_2797, ECSP_3089